Threonine and Lysine Metabolism in an organism or community that the file does not name
Subsystem of SRR9219854.asm1 (Gibbons-Lab/2021_microbiome_course_data), a genome-scale metabolic model of an organism or community that the file does not name. It holds 18 reactions and 30 genes.
The model file names no subsystems; reactions are grouped by the subsystem or pathway that their identifiers have in BiGG, VMH, KEGG or MetaCyc, so a group may be only a fragment of its pathway.

reaction | equation | compartment | EC | gene rule | PMID
Aminopropanol dehydrogenase reversible | Aminoacetone + H+ + NADH ⇌ 1-Aminopropan-2-ol + NAD+ | cytosol | 1.1.1.75, 2.3.1.37 | k141_101_23 | -
Aspartate kinase | L-Aspartate + ATP ⇌ 4-Phospho-L-aspartate + ADP | cytosol | 2.7.2.4 | k141_101_28 or k141_157_68 or k141_214_103 | -
Aspartate-semialdehyde dehydrogenase | L-Aspartate 4-semialdehyde + NADP+ + Phosphate ⇌ 4-Phospho-L-aspartate + H+ + NADPH | cytosol | 1.2.1.11 | k141_224_57 or k141_260_49 | -
L-allo-threonine dehydrogenase | L-Allo-threonine + NADP+ ⇌ L-2-Amino-3-oxobutanoate + H+ + NADPH | cytosol | 1.1.1.381 | k141_118_37 | -
Homoserine dehydrogenase (NADPH) | L-Homoserine + NADP+ ⇌ L-Aspartate 4-semialdehyde + H+ + NADPH | cytosol | 1.1.1.3 | k141_101_28 or k141_157_68 | -
Dihydrodipicolinate synthase | L-Aspartate 4-semialdehyde + Pyruvate → 2,3-Dihydrodipicolinate + 2 H2O + H+ | cytosol | - | k141_34_35 | -
Dihydrodipicolinate reductase (NADPH) | 2,3-Dihydrodipicolinate + H+ + NADPH → NADP+ + 2,3,4,5-Tetrahydrodipicolinate | cytosol | 1.3.1.26 | k141_157_97 | -
Tetrahydrodipicolinate succinylase | H2O + Succinyl-CoA + 2,3,4,5-Tetrahydrodipicolinate → CoA + N-Succinyl-2-L-amino-6-oxoheptanedioate | cytosol | 2.3.1.117 | k141_157_228 or k141_70_39 | -
Succinyldiaminopimelate transaminase | 2-Oxoglutarate + N-Succinyl-LL-2,6-diaminoheptanedioate ⇌ L-Glutamate + N-Succinyl-2-L-amino-6-oxoheptanedioate | cytosol | 2.6.1.17 | k141_166_93 or k141_208_45 or k141_211_49 or k141_224_14 or k141_242_20 or k141_27_68 or k141_53_90 | -
Homoserine kinase | ATP + L-Homoserine → ADP + H+ + O-Phospho-L-homoserine | cytosol | 2.7.1.39 | k141_157_69 | -
Threonine synthase | H2O + O-Phospho-L-homoserine → Phosphate + L-Threonine | cytosol | 4.2.3.1 | k141_157_70 | -
Threonine aldolase | L-Threonine → Acetaldehyde + Glycine | cytosol | 4.1.2.48, 4.1.2.5 | k141_198_3 or k141_53_54 | -
Phospho-L-threonine phosphatase (periplasmic) | H2O + L-Threonine O-3-phosphate → Phosphate + L-Threonine | periplasm | 3.1.3 | k141_214_68 or k141_70_112 | -
Succinyl-diaminopimelate desuccinylase | H2O + N-Succinyl-LL-2,6-diaminoheptanedioate → LL-2,6-Diaminoheptanedioate + Succinate | cytosol | 3.5.1.18 | k141_34_43 or k141_84_9 | -
Diaminopimelate epimerase | LL-2,6-Diaminoheptanedioate ⇌ Meso-2,6-Diaminoheptanedioate | cytosol | 5.1.1.7 | k141_88_42 | -
Diaminopimelate decarboxylase | Meso-2,6-Diaminoheptanedioate + H+ → CO2 + L-Lysine | cytosol | 4.1.1.20 | k141_252_16 | -
Lysine decarboxylase | H+ + L-Lysine → 1,5-Diaminopentane + CO2 | cytosol | 4.1.1.18 | k141_157_249 or k141_214_4 | -
L-allo-Threonine Aldolase | L-Allo-threonine → Acetaldehyde + Glycine | cytosol | - | k141_198_3 or k141_53_54 | -